One subsystem of O_splanchnicus (behzadk/ParaGEM), a genome-scale metabolic model of an organism or community that the file does not name: 15 reactions and 14 genes.
The model file names no subsystems; reactions are grouped by the subsystem or pathway that their identifiers have in BiGG, VMH, KEGG or MetaCyc, so a group may be only a fragment of its pathway.

- Allantoate + H2O <-> (-)-Ureidoglycolate + Urea in the cytosol. Allantoate amidinohydrolase  reversible (EC 3.5.3.4), no gene assigned.
- H2O + N-Formyl-L-glutamate -> Formate + L-Glutamate + 2 H+ in the cytosol. N-Formyl-L-glutamate amidohydrolase (EC 3.5.1.68), no gene assigned.
- L-Glutamate + 3-(Imidazol-4-yl)-2-oxopropyl phosphate -> 2-Oxoglutarate + L-Histidinol phosphate in the cytosol. Histidinol-phosphate transaminase (EC 2.6.1.9), encoded by ADY33105_1 or ADY34500_1.
- H2O + L-Histidinol phosphate -> L-Histidinol + Phosphate in the cytosol. Histidinol-phosphatase (EC 3.1.3.15), encoded by ADY31678_1 or ADY31681_1 or ADY33104_1.
- H2O + L-Histidinol + 2 NAD+ -> 3 H+ + L-Histidine + 2 NADH in the cytosol. Histidinol dehydrogenase (EC 1.1.1.23), encoded by ADY33106_1.
- L-Histidine -> Ammonium + Urocanate in the cytosol. Histidase r (EC 4.3.1.3), encoded by ADY32877_1.
- H2O + Urocanate -> 4-Imidazolone-5-propanoate in the cytosol. Urocanase (EC 4.2.1.49), encoded by ADY31490_1.
- H2O + 4-Imidazolone-5-propanoate -> H+ + N-Formimidoyl-L-glutamate in the cytosol. Imidazolonepropionase (EC 3.5.2.7), encoded by ADY31811_1.
- ATP + Alpha-D-Ribose 5-phosphate <-> AMP + H+ + 5-Phospho-alpha-D-ribose 1-diphosphate in the cytosol. Phosphoribosylpyrophosphate synthetase (EC 2.7.6.1), encoded by ADY33624_1.
- ATP + 5-Phospho-alpha-D-ribose 1-diphosphate -> Diphosphate + 1-(5-Phosphoribosyl)-ATP in the cytosol. ATP phosphoribosyltransferase (EC 2.4.2.17), encoded by ADY33107_1.
- H2O + 1-(5-Phosphoribosyl)-ATP -> H+ + Diphosphate + 1-(5-Phosphoribosyl)-AMP in the cytosol. Phosphoribosyl-ATP pyrophosphatase (EC 3.6.1.31), encoded by ADY33100_1.
- H2O + 1-(5-Phosphoribosyl)-AMP -> 1-(5-Phosphoribosyl)-5-[(5-phosphoribosylamino)methylideneamino]imidazole-4-carboxamide in the cytosol. Phosphoribosyl-AMP cyclohydrolase (EC 3.5.4.19), encoded by ADY33100_1.
- 1-(5-Phosphoribosyl)-5-[(5-phosphoribosylamino)methylideneamino]imidazole-4-carboxamide <-> 5-[(5-phospho-1-deoxyribulos-1-ylamino)methylideneamino]-1-(5-phosphoribosyl)imidazole-4-carboxamide in the cytosol. 1-(5-phosphoribosyl)-5-[(5-phosphoribosylamino)methylideneamino)imidazole-4-carboxamide isomerase (EC 5.3.1.16), encoded by ADY33102_1.
- L-Glutamine + 5-[(5-phospho-1-deoxyribulos-1-ylamino)methylideneamino]-1-(5-phosphoribosyl)imidazole-4-carboxamide -> 5-Amino-1-(5-Phospho-D-ribosyl)imidazole-4-carboxamide + D-erythro-1-(Imidazol-4-yl)glycerol 3-phosphate + L-Glutamate + H+ in the cytosol. Imidazole-glycerol-3-phosphate synthase (EC 4.1.3.-), encoded by ADY33101_1.
- D-erythro-1-(Imidazol-4-yl)glycerol 3-phosphate -> H2O + 3-(Imidazol-4-yl)-2-oxopropyl phosphate in the cytosol. Imidazoleglycerol-phosphate dehydratase (EC 4.2.1.19), encoded by ADY33104_1.

Subsystem: Histidine metabolism